Pathway: Degradation of aromatic compounds - Shewanella bicestrii
KEGG pathway sbj01220
Organism: Shewanella bicestrii (Prokaryotes > Bacteria > other Gammaproteobacteria > Shewanella)
Projected from a reference pathway through KEGG orthologs, so not all of it need apply to this organism.
Class: Pathway map

Reactions
  Acetaldehyde => Acetyl-CoA. Acetaldehyde + CoA + NAD+ <=> Acetyl-CoA + NADH + H+ (R00228, EC 1.2.1.10). Catalysed by acetaldehyde dehydrogenase / alcohol dehydrogenase: CF168_11780.
  2-Carboxy-2,5-dihydro-5-oxofuran-2-acetate => 2-Oxo-2,3-dihydrofuran-5-acetate. 2-Carboxy-2,5-dihydro-5-oxofuran-2-acetate <=> 2-Oxo-2,3-dihydrofuran-5-acetate + CO2 (R03470, EC 4.1.1.44). Catalysed by 4-carboxymuconolactone decarboxylase: CF168_03020.
  Phenol => 4-Hydroxybenzoate. 4-Hydroxybenzoate <=> Phenol + CO2 (R01238, EC 4.1.1.61). Catalysed by flavin prenyltransferase: CF168_16805.
  1-Hydroxymethylnaphthalene => 1-Naphthaldehyde. 1-Hydroxymethylnaphthalene + NAD+ <=> 1-Naphthaldehyde + NADH + H+ (R06917, EC 1.1.1.1). Catalysed by S-(hydroxymethyl)glutathione dehydrogenase / alcohol dehydrogenase: CF168_11530; acetaldehyde dehydrogenase / alcohol dehydrogenase: CF168_11780; alcohol dehydrogenase: CF168_06210.
  (2-Naphthyl)methanol => 2-Naphthaldehyde. (2-Naphthyl)methanol + NAD+ <=> 2-Naphthaldehyde + NADH + H+ (R06927, EC 1.1.1.1). Catalysed by S-(hydroxymethyl)glutathione dehydrogenase / alcohol dehydrogenase: CF168_11530; acetaldehyde dehydrogenase / alcohol dehydrogenase: CF168_11780; alcohol dehydrogenase: CF168_06210.
